One subsystem of bin27_SPAdes_re-assembly_contigs.fa_assembly.RAST.mdl (vicru93/Community-scale-metabolic-modelling-in-AD), a genome-scale metabolic model of an organism or community that the file does not name: 13 reactions and 23 genes.
The model file names no subsystems; reactions are grouped by the subsystem or pathway that their identifiers have in BiGG, VMH, KEGG or MetaCyc, so a group may be only a fragment of its pathway.

- H2O + S-Adenosyl-homocysteine → Homocysteine + Adenosine in the cytosol. S-Adenosyl-L-homocysteine hydrolase (EC 3.3.1.1), encoded by bin27_SPAdes_re-assembly_contigs.fa_assembly.RAST.CDS.1145_mRNA and bin27_SPAdes_re-assembly_contigs.fa_assembly.RAST.CDS.1145. Rhea 21711; KEGG R00192; MetaNetX MNXR138021, MNXR95492.
- Homocysteine + 5-Methyltetrahydropteroyltri-L-glutamate ⇌ L-Methionine + Tetrahydropteroyltri-L-glutamate in the cytosol. 5-Methyltetrahydropteroyltri-L-glutamate:L-homocysteine S-methyltransferase (EC 2.1.1.14), encoded by bin27_SPAdes_re-assembly_contigs.fa_assembly.RAST.CDS.2476_mRNA and bin27_SPAdes_re-assembly_contigs.fa_assembly.RAST.CDS.2476. Rhea 21199; KEGG R04405; MetaNetX MNXR138611, MNXR101555.
- H2O + ATP + L-Methionine → Phosphate + PPi + S-Adenosyl-L-methionine + H+ in the cytosol. ATP:L-methionine S-adenosyltransferase (EC 2.5.1.6), encoded by bin27_SPAdes_re-assembly_contigs.fa_assembly.RAST.CDS.450_mRNA and bin27_SPAdes_re-assembly_contigs.fa_assembly.RAST.CDS.450. Rhea 21081, 21083; KEGG R00177; MetaNetX MNXR101407.
- S-Adenosyl-L-methionine + H+ → CO2 + S-Adenosylmethioninamine in the cytosol. S-adenosyl-L-methionine carboxy-lyase [(5-deoxy-5-adenosyl)(3-aminopropyl)methylsulfonium-forming] (EC 4.1.1.50), no gene assigned. Rhea 15984, 15982; KEGG R00178; MetaNetX MNXR95455.
- S-Adenosylmethioninamine + Putrescine → H+ + 5-Methylthioadenosine + Spermidine in the cytosol. S-Adenosylmethioninamine:putrescine 3-aminopropyltransferase (EC 2.5.1.16), no gene assigned. Rhea 12724; KEGG R01920; MetaNetX MNXR95860.
- Phosphate + 5-Methylthioadenosine ⇌ Adenine + methylthioribose-1-phosphate in the cytosol. S-methyl-5'-thioadenosine:phosphate S-methyl-5-thio-alpha-D-ribosyl-transferase (EC 2.4.2.28), encoded by bin27_SPAdes_re-assembly_contigs.fa_assembly.RAST.CDS.361 and bin27_SPAdes_re-assembly_contigs.fa_assembly.RAST.CDS.361_mRNA. Rhea 11853, 11855; KEGG R01402; MetaNetX MNXR101745.
- methylthioribose-1-phosphate ⇌ methylthioribulose-1-phosphate in the cytosol. 5-Methylthio-5-deoxy-D-ribose-1-phosphate ketol-isomerase (EC 5.3.1.23), encoded by bin27_SPAdes_re-assembly_contigs.fa_assembly.RAST.CDS.360 and bin27_SPAdes_re-assembly_contigs.fa_assembly.RAST.CDS.360_mRNA. Rhea 19990, 19992; KEGG R04420; MetaNetX MNXR101759.
- methylthioribulose-1-phosphate → 2,3-diketo5-methylthio-1-phosphopentane + H2O in the cytosol. S-Methyl-5-thio-D-ribulose-1-phosphate hydro-lyase (EC 4.2.1.109), no gene assigned. Rhea 15550, 15552; KEGG R07392; MetaNetX MNXR125830.
- H2O + L-Methionine + trdox ⇌ L-Methionine S-oxide + trdrd in the cytosol. L-methionine:oxidized-thioredoxin S-oxidoreductase (EC 1.8.4.13, 1.8.4.14), encoded by bin27_SPAdes_re-assembly_contigs.fa_assembly.RAST.CDS.2867 and bin27_SPAdes_re-assembly_contigs.fa_assembly.RAST.CDS.2867_mRNA. KEGG R02025; MetaNetX MNXR101484.
- NH3 + Pyruvate + Sulfite → H2O + L-Cysteate in the cytosol. L-cysteate bisulfite-lyase (deaminating) (EC 4.4.1.25), no gene assigned. Rhea 13444, 13442; KEGG R07634; MetaNetX MNXR111236.
- 2-Oxoglutarate + L-Cysteate ⇌ L-Glutamate + 3-Sulfopyruvate in the cytosol. L-Cysteate:2-oxoglutarate aminotransferase (EC 2.6.1.1), encoded by bin27_SPAdes_re-assembly_contigs.fa_assembly.RAST.CDS.3195_mRNA and bin27_SPAdes_re-assembly_contigs.fa_assembly.RAST.CDS.548_mRNA and bin27_SPAdes_re-assembly_contigs.fa_assembly.RAST.CDS.57 and bin27_SPAdes_re-assembly_contigs.fa_assembly.RAST.CDS.108 and bin27_SPAdes_re-assembly_contigs.fa_assembly.RAST.CDS.3180_mRNA and bin27_SPAdes_re-assembly_contigs.fa_assembly.RAST.CDS.2610 and bin27_SPAdes_re-assembly_contigs.fa_assembly.RAST.CDS.3195 and bin27_SPAdes_re-assembly_contigs.fa_assembly.RAST.CDS.3180 and bin27_SPAdes_re-assembly_contigs.fa_assembly.RAST.CDS.2610_mRNA and bin27_SPAdes_re-assembly_contigs.fa_assembly.RAST.CDS.57_mRNA and bin27_SPAdes_re-assembly_contigs.fa_assembly.RAST.CDS.548. KEGG R02433; MetaNetX MNXR95161.
- 2-Oxoglutarate + L-Cysteine ⇌ L-Glutamate + Mercaptopyruvate in the cytosol. L-Cysteine:2-oxoglutarate aminotransferase (EC 2.6.1.1, 2.6.1.3), encoded by bin27_SPAdes_re-assembly_contigs.fa_assembly.RAST.CDS.3195_mRNA and bin27_SPAdes_re-assembly_contigs.fa_assembly.RAST.CDS.548_mRNA and bin27_SPAdes_re-assembly_contigs.fa_assembly.RAST.CDS.57 and bin27_SPAdes_re-assembly_contigs.fa_assembly.RAST.CDS.108 and bin27_SPAdes_re-assembly_contigs.fa_assembly.RAST.CDS.3180_mRNA and bin27_SPAdes_re-assembly_contigs.fa_assembly.RAST.CDS.2610 and bin27_SPAdes_re-assembly_contigs.fa_assembly.RAST.CDS.3195 and bin27_SPAdes_re-assembly_contigs.fa_assembly.RAST.CDS.3180 and bin27_SPAdes_re-assembly_contigs.fa_assembly.RAST.CDS.2610_mRNA and bin27_SPAdes_re-assembly_contigs.fa_assembly.RAST.CDS.57_mRNA and bin27_SPAdes_re-assembly_contigs.fa_assembly.RAST.CDS.548. Rhea 17444; KEGG R00895; MetaNetX MNXR96990.
- L-Glutamate + 4-methylthio 2-oxobutyrate → 2-Oxoglutarate + L-Methionine in the cytosol. 2-keto-4-methylthiobutyrate transamination (EC 2.6.1.57, 2.6.1.5), no gene assigned. Rhea 25799; KEGG R07396; MetaNetX MNXR95923.

Genes: bin27_SPAdes_re-assembly_contigs.fa_assembly.RAST.CDS.360, bin27_SPAdes_re-assembly_contigs.fa_assembly.RAST.CDS.360_mRNA, bin27_SPAdes_re-assembly_contigs.fa_assembly.RAST.CDS.361, bin27_SPAdes_re-assembly_contigs.fa_assembly.RAST.CDS.361_mRNA, bin27_SPAdes_re-assembly_contigs.fa_assembly.RAST.CDS.2476_mRNA, bin27_SPAdes_re-assembly_contigs.fa_assembly.RAST.CDS.2476, bin27_SPAdes_re-assembly_contigs.fa_assembly.RAST.CDS.450_mRNA, bin27_SPAdes_re-assembly_contigs.fa_assembly.RAST.CDS.450, bin27_SPAdes_re-assembly_contigs.fa_assembly.RAST.CDS.3195_mRNA, bin27_SPAdes_re-assembly_contigs.fa_assembly.RAST.CDS.548_mRNA, bin27_SPAdes_re-assembly_contigs.fa_assembly.RAST.CDS.57, bin27_SPAdes_re-assembly_contigs.fa_assembly.RAST.CDS.108, bin27_SPAdes_re-assembly_contigs.fa_assembly.RAST.CDS.3180_mRNA, bin27_SPAdes_re-assembly_contigs.fa_assembly.RAST.CDS.2610, bin27_SPAdes_re-assembly_contigs.fa_assembly.RAST.CDS.3195, bin27_SPAdes_re-assembly_contigs.fa_assembly.RAST.CDS.3180, bin27_SPAdes_re-assembly_contigs.fa_assembly.RAST.CDS.2610_mRNA, bin27_SPAdes_re-assembly_contigs.fa_assembly.RAST.CDS.57_mRNA, bin27_SPAdes_re-assembly_contigs.fa_assembly.RAST.CDS.548, bin27_SPAdes_re-assembly_contigs.fa_assembly.RAST.CDS.2867, bin27_SPAdes_re-assembly_contigs.fa_assembly.RAST.CDS.2867_mRNA, bin27_SPAdes_re-assembly_contigs.fa_assembly.RAST.CDS.1145_mRNA, bin27_SPAdes_re-assembly_contigs.fa_assembly.RAST.CDS.1145

Subsystem: Cysteine and methionine metabolism